A KEGG organism pathway
Organism: Polistes fuscatus (common paper wasp) (Eukaryotes > Animals > Insects > Hymenoptera) (part 1 of 9)
Genes are placed on KEGG's reference pathway by orthology. The organism may not use every step.

## Reaction sequence 1
(1) Acetyl-[acyl-carrier protein] + Malonyl-[acyl-carrier protein] <=> Acetoacetyl-[acp]. Acetyl-[acyl-carrier protein] + Malonyl-[acyl-carrier protein] <=> Acetoacetyl-[acp] + CO2 + Acyl-carrier protein (R04355, EC 2.3.1.179, 2.3.1.85). Catalysed by fatty acid synthase, animal type: 122513549, 122513550, FASN1 (122513696), 122517792, 122517837, 122522081, 122524428, 122525851; 3-oxoacyl-[acyl-carrier-protein] synthase II: 122516067.
(2) Acetoacetyl-[acp] <=> (3R)-3-Hydroxybutanoyl-[acyl-carrier protein]. (3R)-3-Hydroxybutanoyl-[acyl-carrier protein] + NADP+ <=> Acetoacetyl-[acp] + NADPH + H+ (R04533, EC 2.3.1.85). Catalysed by fatty acid synthase, animal type: 122513549, 122513550, FASN1, 122517792, 122517837, 122522081, 122524428, 122525851.
(3) (3R)-3-Hydroxybutanoyl-[acyl-carrier protein] <=> But-2-enoyl-[acyl-carrier protein]. (3R)-3-Hydroxybutanoyl-[acyl-carrier protein] <=> But-2-enoyl-[acyl-carrier protein] + H2O (R04428, EC 2.3.1.85). Catalysed by fatty acid synthase, animal type: 122513549, 122513550, FASN1, 122517792, 122517837, 122522081, 122524428, 122525851.
(4) But-2-enoyl-[acyl-carrier protein] <=> Butyryl-[acp]. Butyryl-[acp] + NADP+ <=> But-2-enoyl-[acyl-carrier protein] + NADPH + H+ (R04430, EC 2.3.1.85, 1.3.1.-). Catalysed by fatty acid synthase, animal type: 122513549, 122513550, FASN1, 122517792, 122517837, 122522081, 122524428, 122525851; mitochondrial enoyl-[acyl-carrier protein] reductase / trans-2-enoyl-CoA reductase: 122516895.
(5) Butyryl-[acp] + Malonyl-[acyl-carrier protein] <=> 3-Oxohexanoyl-[acp]. Butyryl-[acp] + Malonyl-[acyl-carrier protein] <=> 3-Oxohexanoyl-[acp] + CO2 + Acyl-carrier protein (R04952, EC 2.3.1.179, 2.3.1.85). Catalysed by fatty acid synthase, animal type: 122513549, 122513550, FASN1, 122517792, 122517837, 122522081, 122524428, 122525851; 3-oxoacyl-[acyl-carrier-protein] synthase II: 122516067.
(6) 3-Oxohexanoyl-[acp] <=> (3R)-3-Hydroxyhexanoyl-[acyl-carrier protein]. (3R)-3-Hydroxyhexanoyl-[acyl-carrier protein] + NADP+ <=> 3-Oxohexanoyl-[acp] + NADPH + H+ (R04953, EC 2.3.1.85). Catalysed by fatty acid synthase, animal type: 122513549, 122513550, FASN1, 122517792, 122517837, 122522081, 122524428, 122525851.
(7) (3R)-3-Hydroxyhexanoyl-[acyl-carrier protein] <=> trans-Hex-2-enoyl-[acp]. (3R)-3-Hydroxyhexanoyl-[acyl-carrier protein] <=> trans-Hex-2-enoyl-[acp] + H2O (R04954, EC 2.3.1.85). Catalysed by fatty acid synthase, animal type: 122513549, 122513550, FASN1, 122517792, 122517837, 122522081, 122524428, 122525851.
(8) trans-Hex-2-enoyl-[acp] <=> Hexanoyl-[acp]. Hexanoyl-[acp] + NADP+ <=> trans-Hex-2-enoyl-[acp] + NADPH + H+ (R04956, EC 2.3.1.85, 1.3.1.-). Catalysed by fatty acid synthase, animal type: 122513549, 122513550, FASN1, 122517792, 122517837, 122522081, 122524428, 122525851; mitochondrial enoyl-[acyl-carrier protein] reductase / trans-2-enoyl-CoA reductase: 122516895.
(9) Hexanoyl-[acp] + Malonyl-[acyl-carrier protein] <=> 3-Oxooctanoyl-[acp]. Hexanoyl-[acp] + Malonyl-[acyl-carrier protein] <=> 3-Oxooctanoyl-[acp] + CO2 + Acyl-carrier protein (R04957, EC 2.3.1.179, 2.3.1.85). Catalysed by fatty acid synthase, animal type: 122513549, 122513550, FASN1, 122517792, 122517837, 122522081, 122524428, 122525851; 3-oxoacyl-[acyl-carrier-protein] synthase II: 122516067.
(10) 3-Oxooctanoyl-[acp] <=> (3R)-3-Hydroxyoctanoyl-[acyl-carrier protein]. (3R)-3-Hydroxyoctanoyl-[acyl-carrier protein] + NADP+ <=> 3-Oxooctanoyl-[acp] + NADPH + H+ (R04536, EC 2.3.1.85). Catalysed by fatty acid synthase, animal type: 122513549, 122513550, FASN1, 122517792, 122517837, 122522081, 122524428, 122525851.
(11) (3R)-3-Hydroxyoctanoyl-[acyl-carrier protein] <=> trans-Oct-2-enoyl-[acp]. (3R)-3-Hydroxyoctanoyl-[acyl-carrier protein] <=> trans-Oct-2-enoyl-[acp] + H2O (R04537, EC 2.3.1.85). Catalysed by fatty acid synthase, animal type: 122513549, 122513550, FASN1, 122517792, 122517837, 122522081, 122524428, 122525851.
(12) trans-Oct-2-enoyl-[acp] <=> Octanoyl-[acp]. Octanoyl-[acp] + NADP+ <=> trans-Oct-2-enoyl-[acp] + NADPH + H+ (R04959, EC 2.3.1.85, 1.3.1.-). Catalysed by fatty acid synthase, animal type: 122513549, 122513550, FASN1, 122517792, 122517837, 122522081, 122524428, 122525851; mitochondrial enoyl-[acyl-carrier protein] reductase / trans-2-enoyl-CoA reductase: 122516895.
(13) Octanoyl-[acp] + Malonyl-[acyl-carrier protein] <=> 3-Oxodecanoyl-[acp]. Octanoyl-[acp] + Malonyl-[acyl-carrier protein] <=> 3-Oxodecanoyl-[acp] + CO2 + Acyl-carrier protein (R04960, EC 2.3.1.179, 2.3.1.85). Catalysed by fatty acid synthase, animal type: 122513549, 122513550, FASN1, 122517792, 122517837, 122522081, 122524428, 122525851; 3-oxoacyl-[acyl-carrier-protein] synthase II: 122516067.
(14) 3-Oxodecanoyl-[acp] <=> (3R)-3-Hydroxydecanoyl-[acyl-carrier protein]. (3R)-3-Hydroxydecanoyl-[acyl-carrier protein] + NADP+ <=> 3-Oxodecanoyl-[acp] + NADPH (R04534, EC 2.3.1.85). Catalysed by fatty acid synthase, animal type: 122513549, 122513550, FASN1, 122517792, 122517837, 122522081, 122524428, 122525851.
(15) (3R)-3-Hydroxydecanoyl-[acyl-carrier protein] <=> trans-Dec-2-enoyl-[acp]. (3R)-3-Hydroxydecanoyl-[acyl-carrier protein] <=> trans-Dec-2-enoyl-[acp] + H2O (R04535, EC 2.3.1.85). Catalysed by fatty acid synthase, animal type: 122513549, 122513550, FASN1, 122517792, 122517837, 122522081, 122524428, 122525851.
(16) trans-Dec-2-enoyl-[acp] <=> Decanoyl-[acp]. Decanoyl-[acp] + NADP+ <=> trans-Dec-2-enoyl-[acp] + NADPH + H+ (R04962, EC 2.3.1.85, 1.3.1.-). Catalysed by fatty acid synthase, animal type: 122513549, 122513550, FASN1, 122517792, 122517837, 122522081, 122524428, 122525851; mitochondrial enoyl-[acyl-carrier protein] reductase / trans-2-enoyl-CoA reductase: 122516895.
(17) Decanoyl-[acp] + Malonyl-[acyl-carrier protein] <=> 3-Oxododecanoyl-[acp]. Decanoyl-[acp] + Malonyl-[acyl-carrier protein] <=> 3-Oxododecanoyl-[acp] + CO2 + Acyl-carrier protein (R04963, EC 2.3.1.179, 2.3.1.85). Catalysed by fatty acid synthase, animal type: 122513549, 122513550, FASN1, 122517792, 122517837, 122522081, 122524428, 122525851; 3-oxoacyl-[acyl-carrier-protein] synthase II: 122516067.
(18) 3-Oxododecanoyl-[acp] <=> (3R)-3-Hydroxydodecanoyl-[acyl-carrier protein]. (3R)-3-Hydroxydodecanoyl-[acyl-carrier protein] + NADP+ <=> 3-Oxododecanoyl-[acp] + NADPH + H+ (R04964, EC 2.3.1.85). Catalysed by fatty acid synthase, animal type: 122513549, 122513550, FASN1, 122517792, 122517837, 122522081, 122524428, 122525851.
(19) (3R)-3-Hydroxydodecanoyl-[acyl-carrier protein] <=> trans-Dodec-2-enoyl-[acp]. (3R)-3-Hydroxydodecanoyl-[acyl-carrier protein] <=> trans-Dodec-2-enoyl-[acp] + H2O (R04965, EC 2.3.1.85). Catalysed by fatty acid synthase, animal type: 122513549, 122513550, FASN1, 122517792, 122517837, 122522081, 122524428, 122525851.
(20) trans-Dodec-2-enoyl-[acp] <=> Dodecanoyl-[acyl-carrier protein]. Dodecanoyl-[acyl-carrier protein] + NADP+ <=> trans-Dodec-2-enoyl-[acp] + NADPH + H+ (R04725, EC 2.3.1.85, 1.3.1.-). Catalysed by fatty acid synthase, animal type: 122513549, 122513550, FASN1, 122517792, 122517837, 122522081, 122524428, 122525851; mitochondrial enoyl-[acyl-carrier protein] reductase / trans-2-enoyl-CoA reductase: 122516895.
(21) Dodecanoyl-[acyl-carrier protein] + Malonyl-[acyl-carrier protein] <=> 3-Oxotetradecanoyl-[acp]. Dodecanoyl-[acyl-carrier protein] + Malonyl-[acyl-carrier protein] <=> 3-Oxotetradecanoyl-[acp] + CO2 + Acyl-carrier protein (R04726, EC 2.3.1.179, 2.3.1.85). Catalysed by fatty acid synthase, animal type: 122513549, 122513550, FASN1, 122517792, 122517837, 122522081, 122524428, 122525851; 3-oxoacyl-[acyl-carrier-protein] synthase II: 122516067.
(22) 3-Oxotetradecanoyl-[acp] <=> (3R)-3-Hydroxytetradecanoyl-[acyl-carrier protein]. (3R)-3-Hydroxytetradecanoyl-[acyl-carrier protein] + NADP+ <=> 3-Oxotetradecanoyl-[acp] + NADPH + H+ (R04566, EC 2.3.1.85). Catalysed by fatty acid synthase, animal type: 122513549, 122513550, FASN1, 122517792, 122517837, 122522081, 122524428, 122525851.
(23) (3R)-3-Hydroxytetradecanoyl-[acyl-carrier protein] <=> trans-Tetradec-2-enoyl-[acp]. (3R)-3-Hydroxytetradecanoyl-[acyl-carrier protein] <=> trans-Tetradec-2-enoyl-[acp] + H2O (R04568, EC 2.3.1.85). Catalysed by fatty acid synthase, animal type: 122513549, 122513550, FASN1, 122517792, 122517837, 122522081, 122524428, 122525851.
(24) trans-Tetradec-2-enoyl-[acp] <=> Tetradecanoyl-[acp]. Tetradecanoyl-[acp] + NADP+ <=> trans-Tetradec-2-enoyl-[acp] + NADPH + H+ (R04967, EC 2.3.1.85, 1.3.1.-). Catalysed by fatty acid synthase, animal type: 122513549, 122513550, FASN1, 122517792, 122517837, 122522081, 122524428, 122525851; mitochondrial enoyl-[acyl-carrier protein] reductase / trans-2-enoyl-CoA reductase: 122516895.
(25) Tetradecanoyl-[acp] + Malonyl-[acyl-carrier protein] <=> 3-Oxohexadecanoyl-[acp]. Tetradecanoyl-[acp] + Malonyl-[acyl-carrier protein] <=> 3-Oxohexadecanoyl-[acp] + CO2 + Acyl-carrier protein (R04968, EC 2.3.1.179, 2.3.1.85). Catalysed by fatty acid synthase, animal type: 122513549, 122513550, FASN1, 122517792, 122517837, 122522081, 122524428, 122525851; 3-oxoacyl-[acyl-carrier-protein] synthase II: 122516067.
(26) 3-Oxohexadecanoyl-[acp] <=> (3R)-3-Hydroxypalmitoyl-[acyl-carrier protein]. (3R)-3-Hydroxypalmitoyl-[acyl-carrier protein] + NADP+ <=> 3-Oxohexadecanoyl-[acp] + NADPH + H+ (R04543, EC 2.3.1.85). Catalysed by fatty acid synthase, animal type: 122513549, 122513550, FASN1, 122517792, 122517837, 122522081, 122524428, 122525851.
(27) (3R)-3-Hydroxypalmitoyl-[acyl-carrier protein] <=> trans-Hexadec-2-enoyl-[acp]. (3R)-3-Hydroxypalmitoyl-[acyl-carrier protein] <=> trans-Hexadec-2-enoyl-[acp] + H2O (R04544, EC 2.3.1.85). Catalysed by fatty acid synthase, animal type: 122513549, 122513550, FASN1, 122517792, 122517837, 122522081, 122524428, 122525851.
(28) trans-Hexadec-2-enoyl-[acp] <=> Hexadecanoyl-[acp]. Hexadecanoyl-[acp] + NADP+ <=> trans-Hexadec-2-enoyl-[acp] + NADPH + H+ (R04970, EC 2.3.1.85, 1.3.1.-). Catalysed by fatty acid synthase, animal type: 122513549, 122513550, FASN1, 122517792, 122517837, 122522081, 122524428, 122525851; mitochondrial enoyl-[acyl-carrier protein] reductase / trans-2-enoyl-CoA reductase: 122516895.

## Reaction sequence 2 (genes listed for only part of it)
(1) Palmitoyl-CoA <=> trans-Hexadec-2-enoyl-CoA. Palmitoyl-CoA + FAD <=> trans-Hexadec-2-enoyl-CoA + FADH2 (R01279, EC 1.3.8.7, 1.3.8.9). Catalysed by acyl-CoA dehydrogenase: 122525581, 122525582; very long chain acyl-CoA dehydrogenase: Acadvl (122517614).
(2) trans-Hexadec-2-enoyl-CoA <=> (S)-3-Hydroxyhexadecanoyl-CoA. (S)-3-Hydroxyhexadecanoyl-CoA <=> trans-Hexadec-2-enoyl-CoA + H2O (R04738, EC 4.2.1.17). Catalysed by enoyl-CoA hydratase: Echs1 (122526013); enoyl-CoA hydratase / long-chain 3-hydroxyacyl-CoA dehydrogenase: Mtpalpha (122516683).
(3) (S)-3-Hydroxyhexadecanoyl-CoA <=> 3-Oxopalmitoyl-CoA. (S)-3-Hydroxyhexadecanoyl-CoA + NAD+ <=> 3-Oxopalmitoyl-CoA + NADH + H+ (R04737, EC 1.1.1.211). Catalysed by enoyl-CoA hydratase / long-chain 3-hydroxyacyl-CoA dehydrogenase: Mtpalpha.
(4) 3-Oxopalmitoyl-CoA <=> Tetradecanoyl-CoA + Acetyl-CoA. Tetradecanoyl-CoA + Acetyl-CoA <=> CoA + 3-Oxopalmitoyl-CoA (R03991, EC 2.3.1.16). Catalysed by acetyl-CoA acyltransferase 2: yip2 (122515080); acetyl-CoA acyltransferase: Mtpbeta (122518353).
(5) Tetradecanoyl-CoA <=> trans-Tetradec-2-enoyl-CoA. Tetradecanoyl-CoA + FAD <=> trans-Tetradec-2-enoyl-CoA + FADH2 (R03990, EC 1.3.8.7, 1.3.8.9). Catalysed by acyl-CoA dehydrogenase: 122525581, 122525582; very long chain acyl-CoA dehydrogenase: Acadvl.
(6) trans-Tetradec-2-enoyl-CoA <=> (S)-3-Hydroxytetradecanoyl-CoA. (S)-3-Hydroxytetradecanoyl-CoA <=> trans-Tetradec-2-enoyl-CoA + H2O (R04740, EC 4.2.1.17). Catalysed by enoyl-CoA hydratase: Echs1; enoyl-CoA hydratase / long-chain 3-hydroxyacyl-CoA dehydrogenase: Mtpalpha.
(7) (S)-3-Hydroxytetradecanoyl-CoA <=> 3-Oxotetradecanoyl-CoA. (S)-3-Hydroxytetradecanoyl-CoA + NAD+ <=> 3-Oxotetradecanoyl-CoA + NADH (R04739, EC 1.1.1.211). Catalysed by enoyl-CoA hydratase / long-chain 3-hydroxyacyl-CoA dehydrogenase: Mtpalpha.
(8) 3-Oxotetradecanoyl-CoA <=> Lauroyl-CoA + Acetyl-CoA. Lauroyl-CoA + Acetyl-CoA <=> CoA + 3-Oxotetradecanoyl-CoA (R03858, EC 2.3.1.16). Catalysed by acetyl-CoA acyltransferase 2: yip2; acetyl-CoA acyltransferase: Mtpbeta.
(9) Lauroyl-CoA <=> 2-trans-Dodecenoyl-CoA. Lauroyl-CoA + FAD <=> 2-trans-Dodecenoyl-CoA + FADH2 (R03857, EC 1.3.8.7). Catalysed by acyl-CoA dehydrogenase: 122525581, 122525582.
(10) 2-trans-Dodecenoyl-CoA <=> (S)-3-Hydroxydodecanoyl-CoA. (S)-3-Hydroxydodecanoyl-CoA <=> 2-trans-Dodecenoyl-CoA + H2O (R04170, EC 4.2.1.17). Catalysed by enoyl-CoA hydratase: Echs1; enoyl-CoA hydratase / long-chain 3-hydroxyacyl-CoA dehydrogenase: Mtpalpha.
(11) (S)-3-Hydroxydodecanoyl-CoA <=> 3-Oxododecanoyl-CoA. (S)-3-Hydroxydodecanoyl-CoA + NAD+ <=> 3-Oxododecanoyl-CoA + NADH + H+ (R04741, EC 1.1.1.211). Catalysed by enoyl-CoA hydratase / long-chain 3-hydroxyacyl-CoA dehydrogenase: Mtpalpha.
(12) 3-Oxododecanoyl-CoA <=> Decanoyl-CoA + Acetyl-CoA. Decanoyl-CoA + Acetyl-CoA <=> CoA + 3-Oxododecanoyl-CoA (R04742, EC 2.3.1.16). Catalysed by acetyl-CoA acyltransferase 2: yip2; acetyl-CoA acyltransferase: Mtpbeta.
(13) Decanoyl-CoA <=> trans-Dec-2-enoyl-CoA. Decanoyl-CoA + FAD <=> trans-Dec-2-enoyl-CoA + FADH2 (R04754, EC 1.3.8.7). Catalysed by acyl-CoA dehydrogenase: 122525581, 122525582.
(14) trans-Dec-2-enoyl-CoA <=> (S)-Hydroxydecanoyl-CoA. (S)-Hydroxydecanoyl-CoA <=> trans-Dec-2-enoyl-CoA + H2O (R04744, EC 4.2.1.17). Catalysed by enoyl-CoA hydratase: Echs1; enoyl-CoA hydratase / long-chain 3-hydroxyacyl-CoA dehydrogenase: Mtpalpha.
(15) (S)-Hydroxydecanoyl-CoA <=> 3-Oxodecanoyl-CoA. (S)-Hydroxydecanoyl-CoA + NAD+ <=> 3-Oxodecanoyl-CoA + NADH + H+ (R04743, EC 1.1.1.211). Catalysed by enoyl-CoA hydratase / long-chain 3-hydroxyacyl-CoA dehydrogenase: Mtpalpha.
(16) 3-Oxodecanoyl-CoA <=> Octanoyl-CoA + Acetyl-CoA. Octanoyl-CoA + Acetyl-CoA <=> CoA + 3-Oxodecanoyl-CoA (R03778, EC 2.3.1.16). Catalysed by acetyl-CoA acyltransferase 2: yip2; acetyl-CoA acyltransferase: Mtpbeta.
(17) Octanoyl-CoA <=> trans-Oct-2-enoyl-CoA. Octanoyl-CoA + FAD <=> trans-Oct-2-enoyl-CoA + FADH2 (R03777, EC 1.3.8.7). Catalysed by acyl-CoA dehydrogenase: 122525581, 122525582.
(18) trans-Oct-2-enoyl-CoA <=> (S)-3-Hydroxyoctanoyl-CoA. (S)-3-Hydroxyoctanoyl-CoA <=> trans-Oct-2-enoyl-CoA + H2O (R04746, EC 4.2.1.17). Catalysed by enoyl-CoA hydratase: Echs1; enoyl-CoA hydratase / long-chain 3-hydroxyacyl-CoA dehydrogenase: Mtpalpha.
(19) (S)-3-Hydroxyoctanoyl-CoA <=> 3-Oxooctanoyl-CoA. (S)-3-Hydroxyoctanoyl-CoA + NAD+ <=> 3-Oxooctanoyl-CoA + NADH + H+ (R04745, EC 1.1.1.211). Catalysed by enoyl-CoA hydratase / long-chain 3-hydroxyacyl-CoA dehydrogenase: Mtpalpha.
(20) 3-Oxooctanoyl-CoA <=> Hexanoyl-CoA + Acetyl-CoA. Hexanoyl-CoA + Acetyl-CoA <=> CoA + 3-Oxooctanoyl-CoA (R04747, EC 2.3.1.16). Catalysed by acetyl-CoA acyltransferase 2: yip2; acetyl-CoA acyltransferase: Mtpbeta.
(21) Hexanoyl-CoA <=> trans-Hex-2-enoyl-CoA. Hexanoyl-CoA + FAD <=> trans-Hex-2-enoyl-CoA + FADH2 (R04751, EC 1.3.8.1, 1.3.8.5, 1.3.8.7). Catalysed by butyryl-CoA dehydrogenase: Arc42 (122523895); acyl-CoA dehydrogenase: 122525581, 122525582; short-chain 2-methylacyl-CoA dehydrogenase: 122515375.
(22) trans-Hex-2-enoyl-CoA <=> (S)-Hydroxyhexanoyl-CoA. (S)-Hydroxyhexanoyl-CoA <=> trans-Hex-2-enoyl-CoA + H2O (R04749, EC 4.2.1.17). Catalysed by enoyl-CoA hydratase: Echs1; enoyl-CoA hydratase / long-chain 3-hydroxyacyl-CoA dehydrogenase: Mtpalpha.
(23) (S)-Hydroxyhexanoyl-CoA <=> 3-Oxohexanoyl-CoA. (S)-Hydroxyhexanoyl-CoA + NAD+ <=> 3-Oxohexanoyl-CoA + NADH + H+ (R04748, EC 1.1.1.211). Catalysed by enoyl-CoA hydratase / long-chain 3-hydroxyacyl-CoA dehydrogenase: Mtpalpha.
(24) 3-Oxohexanoyl-CoA <=> Butanoyl-CoA + Acetyl-CoA. Acetyl-CoA + Butanoyl-CoA <=> CoA + 3-Oxohexanoyl-CoA (R01177, EC 2.3.1.16, 2.3.1.9). Catalysed by acetyl-CoA C-acetyltransferase: Acat1 (122515736), Acat2 (122522330); acetyl-CoA acyltransferase 2: yip2; acetyl-CoA acyltransferase: Mtpbeta.
(25) Butanoyl-CoA <=> Crotonoyl-CoA. Butanoyl-CoA + FAD <=> FADH2 + Crotonoyl-CoA (R01175, EC 1.3.8.1, 1.3.8.7). Catalysed by butyryl-CoA dehydrogenase: Arc42; acyl-CoA dehydrogenase: 122525581, 122525582; short-chain 2-methylacyl-CoA dehydrogenase: 122515375.
(26) Crotonoyl-CoA <=> (S)-3-Hydroxybutanoyl-CoA. (S)-3-Hydroxybutanoyl-CoA <=> Crotonoyl-CoA + H2O (R03026, EC 4.2.1.17). Catalysed by enoyl-CoA hydratase: Echs1; enoyl-CoA hydratase / long-chain 3-hydroxyacyl-CoA dehydrogenase: Mtpalpha.
(27) (S)-3-Hydroxybutanoyl-CoA <=> Acetoacetyl-CoA. Reaction R01975. No gene is listed for this step.
(28) Acetoacetyl-CoA <=> Acetyl-CoA. 2 Acetyl-CoA <=> CoA + Acetoacetyl-CoA (R00238, EC 2.3.1.16, 2.3.1.9). Catalysed by acetyl-CoA C-acetyltransferase: Acat1, Acat2; acetyl-CoA acyltransferase 2: yip2; acetyl-CoA acyltransferase: Mtpbeta.

## Reaction sequence 3
(1) Acyl-CoA + Acetyl-CoA => 3-Oxoacyl-CoA. Acyl-CoA + Acetyl-CoA <=> CoA + 3-Oxoacyl-CoA (R00391, EC 2.3.1.16). Catalysed by acetyl-CoA acyltransferase 2: yip2; acetyl-CoA acyltransferase: Mtpbeta.
(2) 3-Oxoacyl-CoA => (3S)-3-Hydroxyacyl-CoA. (3S)-3-Hydroxyacyl-CoA + NAD+ <=> 3-Oxoacyl-CoA + NADH + H+ (R01778, EC 1.1.1.211). Catalysed by enoyl-CoA hydratase / long-chain 3-hydroxyacyl-CoA dehydrogenase: Mtpalpha.
(3) (3S)-3-Hydroxyacyl-CoA => trans-2,3-Dehydroacyl-CoA. (3S)-3-Hydroxyacyl-CoA <=> trans-2,3-Dehydroacyl-CoA + H2O (R02685, EC 4.2.1.17). Catalysed by enoyl-CoA hydratase: Echs1; enoyl-CoA hydratase / long-chain 3-hydroxyacyl-CoA dehydrogenase: Mtpalpha.
(4) trans-2,3-Dehydroacyl-CoA => Acyl-CoA. Acyl-CoA + NADP+ <=> trans-2,3-Dehydroacyl-CoA + NADPH + H+ (R07162, EC 1.3.1.38). Catalysed by mitochondrial enoyl-[acyl-carrier protein] reductase / trans-2-enoyl-CoA reductase: 122516895.
(5) From the substrate of step 1: Butanoyl-CoA + Acetyl-CoA <=> 3-Oxohexanoyl-CoA. Reaction R01177 (Acat1, Acat2, yip2, Mtpbeta), as in step 24 of reaction sequence 2.
(6) 3-Oxohexanoyl-CoA <=> (S)-Hydroxyhexanoyl-CoA. Reaction R04748 (Mtpalpha), as in step 23 of reaction sequence 2.
(7) (S)-Hydroxyhexanoyl-CoA <=> trans-Hex-2-enoyl-CoA. Reaction R04749 (Echs1, Mtpalpha), as in step 22 of reaction sequence 2.
(8) trans-Hex-2-enoyl-CoA <=> Hexanoyl-CoA. trans-Hex-2-enoyl-CoA + NADPH + H+ <=> Hexanoyl-CoA + NADP+ (R06985, EC 1.3.1.38). Catalysed by mitochondrial enoyl-[acyl-carrier protein] reductase / trans-2-enoyl-CoA reductase: 122516895.
(9) Hexanoyl-CoA + Acetyl-CoA <=> 3-Oxooctanoyl-CoA. Reaction R04747 (yip2, Mtpbeta), as in step 20 of reaction sequence 2.
(10) 3-Oxooctanoyl-CoA <=> (S)-3-Hydroxyoctanoyl-CoA. Reaction R04745 (Mtpalpha), as in step 19 of reaction sequence 2.
(11) (S)-3-Hydroxyoctanoyl-CoA <=> trans-Oct-2-enoyl-CoA. Reaction R04746 (Echs1, Mtpalpha), as in step 18 of reaction sequence 2.
(12) trans-Oct-2-enoyl-CoA <=> Octanoyl-CoA. Octanoyl-CoA + NADP+ <=> trans-Oct-2-enoyl-CoA + NADPH + H+ (R03776, EC 1.3.1.38). Catalysed by mitochondrial enoyl-[acyl-carrier protein] reductase / trans-2-enoyl-CoA reductase: 122516895.
(13) Octanoyl-CoA + Acetyl-CoA <=> 3-Oxodecanoyl-CoA. Reaction R03778 (yip2, Mtpbeta), as in step 16 of reaction sequence 2.
(14) 3-Oxodecanoyl-CoA <=> (S)-Hydroxydecanoyl-CoA. Reaction R04743 (Mtpalpha), as in step 15 of reaction sequence 2.
(15) (S)-Hydroxydecanoyl-CoA <=> trans-Dec-2-enoyl-CoA. Reaction R04744 (Echs1, Mtpalpha), as in step 14 of reaction sequence 2.
(16) trans-Dec-2-enoyl-CoA <=> Decanoyl-CoA. Decanoyl-CoA + NADP+ <=> trans-Dec-2-enoyl-CoA + NADPH + H+ (R04753, EC 1.3.1.38). Catalysed by mitochondrial enoyl-[acyl-carrier protein] reductase / trans-2-enoyl-CoA reductase: 122516895.
(17) Decanoyl-CoA + Acetyl-CoA <=> 3-Oxododecanoyl-CoA. Reaction R04742 (yip2, Mtpbeta), as in step 12 of reaction sequence 2.
(18) 3-Oxododecanoyl-CoA <=> (S)-3-Hydroxydodecanoyl-CoA. Reaction R04741 (Mtpalpha), as in step 11 of reaction sequence 2.
(19) (S)-3-Hydroxydodecanoyl-CoA <=> 2-trans-Dodecenoyl-CoA. Reaction R04170 (Echs1, Mtpalpha), as in step 10 of reaction sequence 2.
(20) 2-trans-Dodecenoyl-CoA <=> Lauroyl-CoA. Lauroyl-CoA + NADP+ <=> 2-trans-Dodecenoyl-CoA + NADPH + H+ (R03856, EC 1.3.1.38). Catalysed by mitochondrial enoyl-[acyl-carrier protein] reductase / trans-2-enoyl-CoA reductase: 122516895.
(21) Lauroyl-CoA + Acetyl-CoA <=> 3-Oxotetradecanoyl-CoA. Reaction R03858 (yip2, Mtpbeta), as in step 8 of reaction sequence 2.
(22) 3-Oxotetradecanoyl-CoA <=> (S)-3-Hydroxytetradecanoyl-CoA. Reaction R04739 (Mtpalpha), as in step 7 of reaction sequence 2.
(23) (S)-3-Hydroxytetradecanoyl-CoA <=> trans-Tetradec-2-enoyl-CoA. Reaction R04740 (Echs1, Mtpalpha), as in step 6 of reaction sequence 2.
(24) trans-Tetradec-2-enoyl-CoA <=> Tetradecanoyl-CoA. Tetradecanoyl-CoA + NADP+ <=> trans-Tetradec-2-enoyl-CoA + NADPH + H+ (R03989, EC 1.3.1.38). Catalysed by mitochondrial enoyl-[acyl-carrier protein] reductase / trans-2-enoyl-CoA reductase: 122516895.
(25) Tetradecanoyl-CoA + Acetyl-CoA <=> 3-Oxopalmitoyl-CoA. Reaction R03991 (yip2, Mtpbeta), as in step 4 of reaction sequence 2.
(26) 3-Oxopalmitoyl-CoA <=> (S)-3-Hydroxyhexadecanoyl-CoA. Reaction R04737 (Mtpalpha), as in step 3 of reaction sequence 2.
(27) (S)-3-Hydroxyhexadecanoyl-CoA <=> trans-Hexadec-2-enoyl-CoA. Reaction R04738 (Echs1, Mtpalpha), as in step 2 of reaction sequence 2.
(28) trans-Hexadec-2-enoyl-CoA <=> Palmitoyl-CoA. Palmitoyl-CoA + NADP+ <=> trans-Hexadec-2-enoyl-CoA + NADPH + H+ (R01278, EC 1.3.1.38). Catalysed by mitochondrial enoyl-[acyl-carrier protein] reductase / trans-2-enoyl-CoA reductase: 122516895.

## Reaction sequence 4
(1) Acetyl-CoA + Oxaloacetate <=> Citrate. Citrate + CoA <=> Acetyl-CoA + H2O + Oxaloacetate (R00351, EC 2.3.3.1). Catalysed by citrate synthase: 122519262, kdn (122525044).
(2) Citrate <=> Isocitrate. Citrate <=> cis-Aconitate + H2O (R01325, EC 4.2.1.3). Catalysed by aconitate hydratase: 122515177, 122517050. Then: Isocitrate <=> cis-Aconitate + H2O (R01900, EC 4.2.1.3). Catalysed by aconitate hydratase: 122515177, 122517050. Alternatively: Citrate <=> Isocitrate (R01324, EC 4.2.1.3). Catalysed by aconitate hydratase: 122515177, 122517050.
(3) Isocitrate <=> 2-Oxoglutarate. Isocitrate + NADP+ <=> Oxalosuccinate + NADPH + H+ (R01899, EC 1.1.1.42). Catalysed by isocitrate dehydrogenase: Idh (122519429). Then: Oxalosuccinate <=> 2-Oxoglutarate + CO2 (R00268, EC 1.1.1.42). Catalysed by isocitrate dehydrogenase: Idh. Alternatively: Isocitrate + NADP+ <=> 2-Oxoglutarate + CO2 + NADPH + H+ (R00267, EC 1.1.1.42). Catalysed by isocitrate dehydrogenase: Idh. Alternatively: Isocitrate + NAD+ <=> 2-Oxoglutarate + CO2 + NADH + H+ (R00709, EC 1.1.1.41). Catalysed by isocitrate dehydrogenase (NAD+): Idh3b (122515756), Idh3a (122519027), Idh3g (122522471).
(4) 2-Oxoglutarate + Enzyme N6-(lipoyl)lysine => [Dihydrolipoyllysine-residue succinyltransferase] S-succinyldihydrolipoyllysine. 2-Oxoglutarate + Thiamin diphosphate <=> 3-Carboxy-1-hydroxypropyl-ThPP + CO2 (R00621, EC 1.2.4.2). Catalysed by 2-oxoglutarate dehydrogenase E1 component: 122516201, Nc73EF (122517889). Then: 3-Carboxy-1-hydroxypropyl-ThPP + Enzyme N6-(lipoyl)lysine <=> [Dihydrolipoyllysine-residue succinyltransferase] S-succinyldihydrolipoyllysine + Thiamin diphosphate (R03316, EC 1.2.4.2). Catalysed by 2-oxoglutarate dehydrogenase E1 component: 122516201, Nc73EF. Alternatively: 2-Oxoglutarate + Enzyme N6-(lipoyl)lysine <=> [Dihydrolipoyllysine-residue succinyltransferase] S-succinyldihydrolipoyllysine + CO2 (R01700, EC 1.2.4.2). Catalysed by 2-oxoglutarate dehydrogenase E1 component: 122516201, Nc73EF.
(5) [Dihydrolipoyllysine-residue succinyltransferase] S-succinyldihydrolipoyllysine => Succinyl-CoA + Enzyme N6-(dihydrolipoyl)lysine. Succinyl-CoA + Enzyme N6-(dihydrolipoyl)lysine <=> CoA + [Dihydrolipoyllysine-residue succinyltransferase] S-succinyldihydrolipoyllysine (R02570, EC 2.3.1.61). Catalysed by 2-oxoglutarate dehydrogenase E2 component (dihydrolipoamide succinyltransferase): 122513786.
(6) Enzyme N6-(dihydrolipoyl)lysine <=> Enzyme N6-(lipoyl)lysine. Enzyme N6-(dihydrolipoyl)lysine + NAD+ <=> Enzyme N6-(lipoyl)lysine + NADH + H+ (R07618, EC 1.8.1.4). Catalysed by dihydrolipoyl dehydrogenase: 122515490.
(7) Succinyl-CoA <=> Succinate. GTP + Succinate + CoA <=> GDP + Orthophosphate + Succinyl-CoA (R00432, EC 6.2.1.4). Catalysed by succinyl-CoA synthetase alpha subunit: Scsalpha1 (122525979); succinyl-CoA synthetase beta subunit: ScsbetaG (122516827). Alternatively: ITP + Succinate + CoA <=> IDP + Orthophosphate + Succinyl-CoA (R00727, EC 6.2.1.4). Catalysed by succinyl-CoA synthetase alpha subunit: Scsalpha1; succinyl-CoA synthetase beta subunit: ScsbetaG.
(8) Succinate <=> Fumarate. Quinone + Succinate <=> Hydroquinone + Fumarate (R02164, EC 1.3.5.1). Catalysed by succinate dehydrogenase (ubiquinone) flavoprotein subunit: SdhA (122515072), 122515079; succinate dehydrogenase (ubiquinone) iron-sulfur subunit: SdhB (122516947), 122524741; succinate dehydrogenase (ubiquinone) cytochrome b560 subunit: 122522982; succinate dehydrogenase (ubiquinone) membrane anchor subunit: SdhD (122520140).
(9) Fumarate <=> (S)-Malate. (S)-Malate <=> Fumarate + H2O (R01082, EC 4.2.1.2). Catalysed by fumarate hydratase, class II: 122521075.
(10) (S)-Malate <=> Oxaloacetate. (S)-Malate + NAD+ <=> Oxaloacetate + NADH + H+ (R00342, EC 1.1.1.37). Catalysed by malate dehydrogenase: Mdh1 (122523450), 122524276; malate dehydrogenase: 122515801, Mdh2 (122517149), 122523196, 122524806.

## Reaction sequence 5
(1) beta-D-Glucose 6-phosphate <=> D-Glucono-1,5-lactone 6-phosphate. beta-D-Glucose 6-phosphate + NADP+ <=> D-Glucono-1,5-lactone 6-phosphate + NADPH + H+ (R02736, EC 1.1.1.363, 1.1.1.49). Catalysed by glucose-6-phosphate 1-dehydrogenase: Zw (122518407). Alternatively: beta-D-Glucose 6-phosphate + NAD+ <=> D-Glucono-1,5-lactone 6-phosphate + NADH + H+ (R10907, EC 1.1.1.363). Catalysed by glucose-6-phosphate 1-dehydrogenase: Zw.
(2) D-Glucono-1,5-lactone 6-phosphate <=> 6-Phospho-D-gluconate. D-Glucono-1,5-lactone 6-phosphate + H2O <=> 6-Phospho-D-gluconate (R02035, EC 3.1.1.31). Catalysed by 6-phosphogluconolactonase: Pgls (122513153).
(3) 6-Phospho-D-gluconate <=> D-Ribulose 5-phosphate. 6-Phospho-D-gluconate + NADP+ <=> D-Ribulose 5-phosphate + CO2 + NADPH + H+ (R01528, EC 1.1.1.44). Catalysed by 6-phosphogluconate dehydrogenase: Pgd (122525220). Alternatively: 6-Phospho-D-gluconate + NAD+ <=> D-Ribulose 5-phosphate + CO2 + NADH + H+ (R10221, EC 1.1.1.343). Catalysed by 6-phosphogluconate dehydrogenase: Pgd.
(4) D-Ribulose 5-phosphate <=> D-Xylulose 5-phosphate (R01529, EC 5.1.3.1). Catalysed by ribulose-phosphate 3-epimerase: Rpe (122521474).
(5) From the product of step 3: D-Ribulose 5-phosphate <=> D-Ribose 5-phosphate. D-Ribose 5-phosphate <=> D-Ribulose 5-phosphate (R01056, EC 5.3.1.6). Catalysed by ribose 5-phosphate isomerase A: Rpi (122520978).
(6) D-Ribose 5-phosphate + D-Xylulose 5-phosphate <=> Sedoheptulose 7-phosphate + D-Glyceraldehyde 3-phosphate. Sedoheptulose 7-phosphate + D-Glyceraldehyde 3-phosphate <=> D-Ribose 5-phosphate + D-Xylulose 5-phosphate (R01641, EC 2.2.1.1). Catalysed by transketolase: 122523818.
(7) Sedoheptulose 7-phosphate + D-Glyceraldehyde 3-phosphate <=> D-Erythrose 4-phosphate + D-Fructose 6-phosphate (R08575, EC 2.2.1.2). Catalysed by transaldolase: Taldo (122526137).
(8) D-Erythrose 4-phosphate + D-Xylulose 5-phosphate <=> D-Fructose 6-phosphate + D-Glyceraldehyde 3-phosphate. D-Fructose 6-phosphate + D-Glyceraldehyde 3-phosphate <=> D-Erythrose 4-phosphate + D-Xylulose 5-phosphate (R01067, EC 2.2.1.1). Catalysed by transketolase: 122523818.
(9) D-Fructose 6-phosphate <=> alpha-D-Glucose 6-phosphate. alpha-D-Glucose 6-phosphate <=> D-Fructose 6-phosphate (R13199, EC 5.3.1.9). Catalysed by glucose-6-phosphate isomerase: Pgi (122513435).
(10) alpha-D-Glucose 6-phosphate <=> beta-D-Glucose 6-phosphate (R02739, EC 5.1.3.15, 5.3.1.9). Catalysed by glucose-6-phosphate 1-epimerase: 122513612; glucose-6-phosphate isomerase: Pgi.

## Reaction sequence 6
(1) alpha-D-Glucose <=> alpha-D-Glucose 6-phosphate. ATP + alpha-D-Glucose <=> ADP + alpha-D-Glucose 6-phosphate (R01786, EC 2.7.1.1). Catalysed by hexokinase: 122519897, Hex-A (122520639). Alternatively: alpha-D-Glucose + ADP <=> alpha-D-Glucose 6-phosphate + AMP (R09085, EC 2.7.1.147). Catalysed by ADP-dependent glucokinase: 122517045.
(2) alpha-D-Glucose 6-phosphate <=> D-Fructose 6-phosphate. Reaction R13199 (Pgi), as in step 9 of reaction sequence 5.
(3) D-Fructose 6-phosphate <=> D-Fructose 1,6-bisphosphate. ATP + D-Fructose 6-phosphate <=> ADP + D-Fructose 1,6-bisphosphate (R00756, EC 2.7.1.11). Catalysed by 6-phosphofructokinase 1: Pfk (122518131).
(4) D-Fructose 1,6-bisphosphate <=> Glycerone phosphate + D-Glyceraldehyde 3-phosphate (R01068, EC 4.1.2.13). Catalysed by fructose-bisphosphate aldolase, class I: 122515003, 122516148, 122519263, Ald1 (122519991), 122521744, 122524557.
(5) Glycerone phosphate <=> D-Glyceraldehyde 3-phosphate. D-Glyceraldehyde 3-phosphate <=> Glycerone phosphate (R01015, EC 5.3.1.1). Catalysed by triosephosphate isomerase (TIM): Tpi (122525541).
(6) D-Glyceraldehyde 3-phosphate <=> 3-Phospho-D-glyceroyl phosphate. D-Glyceraldehyde 3-phosphate + Orthophosphate + NAD+ <=> 3-Phospho-D-glyceroyl phosphate + NADH + H+ (R01061, EC 1.2.1.12). Catalysed by glyceraldehyde 3-phosphate dehydrogenase (phosphorylating): 122523302, 122523389.
(7) 3-Phospho-D-glyceroyl phosphate <=> 3-Phospho-D-glycerate. ATP + 3-Phospho-D-glycerate <=> ADP + 3-Phospho-D-glyceroyl phosphate (R01512, EC 2.7.2.3). Catalysed by phosphoglycerate kinase: Pgk (122519595).
(8) 3-Phospho-D-glycerate <=> 2-Phospho-D-glycerate. 2-Phospho-D-glycerate <=> 3-Phospho-D-glycerate (R01518, EC 5.4.2.11). Catalysed by 2,3-bisphosphoglycerate-dependent phosphoglycerate mutase: Pglym78 (122515124).

The pathway described above: Metabolic pathways - Polistes fuscatus (common paper wasp)
KEGG pathway pfuc01100
Class: Pathway map
